Path2Models BMID000000141828: Polyketide sugar unit biosynthesis
Organism: Dehalococcoides sp. (strain GT)
1 reaction and 1 gene.
The model assigns no subsystems; reactions are grouped by the KEGG pathway of their KEGG reaction, so a group may be only a fragment of its pathway. Arrows are two-way because the pipeline did not curate directions.

- H(+) + diphosphate(3-) + dTDP-alpha-D-glucose <=> H(+) + dTTP(3-) + alpha-D-glucose 1-phosphate(2-) in the intracellular. dTTP:alpha-D-glucose-1-phosphate thymidylyltransferase (EC 2.7.7.24, 2.7.7.33), encoded by DehalGT_0469.